679197.3 (emmamglass/ProbioticsAndWomensHealth): Folate biosynthesis
Organism: Segniliparus rugosus ATCC BAA-974
13 reactions and 14 genes.
The model file names no subsystems; reactions are grouped by the subsystem or pathway that their identifiers have in BiGG, VMH, KEGG or MetaCyc, so a group may be only a fragment of its pathway.
The model names genes by KEGG entries, such as srt:Srot_2857. These are probably homologs, not this organism's own genes.

1. Molybdenum Cofactor Biosynthesis Protein 1, EC 4.1.99.18
   H2O + GTP => 8-amino-2,12,12-trihydroxy-4,4a,5a,6,9,10,11,11a,12,12a-decahydro-[1,3,2]dioxaphosphinino[4',5':5,6]pyrano[3,2-g]pteridine 2-oxide + PPi + H+  (cytosol)
   Genes: srt:Srot_2857 or mtuh:I917_06110

2. Aminodeoxychorismate Synthase, EC 2.6.1.85
   Chorismate + L-Glutamine <=> ADC + L-Glutamate  (cytosol)
   Genes: srt:Srot_0327 or srt:Srot_2244 or rha:RHA1_ro06665

3. 7,8-dihydrofolate synthetase, EC 6.3.2.12, 6.3.2.17
   Dihydropteroate + ATP + L-Glutamate => ADP + Phosphate + H+ + Dihydrofolate  (cytosol)
   Genes: srt:Srot_1759

4. Aminodeoxychorismate Lyase, EC 4.1.3.38
   ADC => ABEE + Pyruvate + H+  (cytosol)
   Genes: srt:Srot_3056

5. Gtp 8,9-Hydrolase, EC 3.5.4.16
   H2O + GTP => Formamidopyrimidine nucleoside triphosphate + H+  (cytosol)
   Genes: srt:Srot_0421 or leq:BCB68_00525

6. Formamidopyrimidine Nucleoside Triphosphate Amidohydrolase, EC 3.5.4.16
   H2O + Formamidopyrimidine nucleoside triphosphate <=> 2,5-Diaminopyrimidine nucleoside triphosphate + Formate + H+  (cytosol)
   Genes: srt:Srot_0421 or leq:BCB68_00525

7. 2,5-Diaminopyrimidine Nucleoside Triphosphate Mutase, EC 3.5.4.16
   2,5-Diaminopyrimidine nucleoside triphosphate <=> 2,5-Diamino-6-(5'-triphosphoryl-3',4'-trihydroxy-2'-oxopentyl)- amino-4-oxopyrimidine  (cytosol)
   Genes: srt:Srot_0421 or leq:BCB68_00525

8. 2-Amino-4-Hydroxy-6-(Erythro-1,2,3-Trihydroxypropyl) Dihydropteridine Triphosphate Hydrolase, EC 3.5.4.16
   2,5-Diamino-6-(5'-triphosphoryl-3',4'-trihydroxy-2'-oxopentyl)- amino-4-oxopyrimidine => H2O + 7,8-Dihydroneopterin 3'-triphosphate  (cytosol)
   Genes: srt:Srot_0421 or leq:BCB68_00525

9. 2-Amino-4-Hydroxy-6-(Erythro-1,2,3-Trihydroxypropyl) Dihydropteridine Triphosphate Phosphohydrolase (Alkaline Optimum), EC 3.1.3.1
   7,8-Dihydroneopterin 3'-triphosphate + 3 H2O => Dihydroneopterin + 3 Phosphate + 2 H+  (cytosol)
   Genes: bac:BamMC406_4384 or llm:llmg_1854

10. Dihydroneopterin Aldolase, EC 4.1.2.25
   Dihydroneopterin <=> Glycolaldehyde + 6-hydroxymethyl dihydropterin  (cytosol)
   Genes: srt:Srot_0423

11. 2-amino-4-hydroxy-6-hydroxymethyldihydropteridine diphosphokinase, EC 2.7.6.3
   6-hydroxymethyl dihydropterin + ATP <=> 2-Amino-4-hydroxy-6-hydroxymethyl-7-8-dihydropteridinediphosphate + AMP + 2 H+  (cytosol)
   Genes: srt:Srot_0424

12. 2-Amino-4-Hydroxy-6-(Erythro-1,2,3-Trihydroxypropyl) Dihydropteridine Triphosphate Lyase, EC 4.2.3.12
   7,8-Dihydroneopterin 3'-triphosphate <=> 6-Pyruvoyltetrahydropterin + Triphosphate  (cytosol)
   Genes: svu:B1H20_22615

13. 7,8-Dihydroneopterin 3'-Triphosphate Acetaldehyde-Lyase (6-Carboxy-5,6,7,8-Tetrahydropterin And Triphosphate-Forming), EC 4.1.2.50
   H2O + 7,8-Dihydroneopterin 3'-triphosphate <=> 2-amino-4-oxo-3,4,5,6,7,8-hexahydropteridine-6-carboxylate + H+ + Acetaldehyde + Triphosphate  (cytosol)
   Genes: svu:B1H20_22615

Genes: srt:Srot_2857, mtuh:I917_06110, srt:Srot_0424, srt:Srot_0327, srt:Srot_2244, rha:RHA1_ro06665, srt:Srot_3056, bac:BamMC406_4384, llm:llmg_1854, srt:Srot_0423, srt:Srot_0421, leq:BCB68_00525, svu:B1H20_22615, srt:Srot_1759